Cardiolipin Biosynthesis CL(14:1(11Z)/16:1(11Z)/20:1(13Z)/22:0) (SMP0009286, PW010144)

Organism: Saccharomyces cerevisiae
Category: Metabolic

Summary
The biosynthesis of cardiolipin (CL) begins in the endoplasmic reticulum. Glycerone phosphate interacts with an NADPH resulting in the release of NADP and glycerol 3-phosphate. Glycerol 3-phosphate reacts with glycerol-3-phosphate O-acyltransferase resulting in the release of 1-acyl-sn-glycerol 3-phosphate (lysophosphatidic acid or LysoPA). The resulting compound reacts with an acyl-CoA via lysophosphatidate acyltransferase, resulting in the release of a phosphatidic acid (PA or 1,2-diacyl-sn-glycerol 3-phosphate). Phosphatidic acid is transported to the mitochondrial outer membrane. Once in, it gets transported into the mitochondrial inner membrane. The phosphatidic acid reacts with cytidine triphosphate through a phosphatidate cytidyltransferase resulting in the release of a CDP-diacylglycerol (CDP-DG). The resulting compound reacts with a glycerol 3-phosphate through a CDP-diacylglycerol-glycerol-3-phosphate 3-phosphatidyltransferase resulting in the release of cytidine monophosphate and phosphatidylglycerophosphate (PGP). PGP reacts with phosphatidylglycerophosphatase GEP4 resulting in the release of phosphatidylglycerol (PG). PG reacts with a CDP-DG through a cardiolipin synthase resulting in the release of CL and cytidine monophosphate. Cardiolipin remodelling begins with the removal of an acyl chain to form 1-monolysocardiolipin (1-MLCL) via the lipase Cld1p. This is followed by the enzyme Taz1p transferring an acyl chain from a phospholipid (e.g. phosphatidylcholine) to reform cardiolipin.

Reactions
1. Hydrogen Ion + Glycerone phosphate + NADPH => NADP + Glycerol 3-phosphate
2. (2E)-Hexadecenoyl-CoA + Glycerol 3-phosphate => Coenzyme A + 1-palmitoylglycerol 3-phosphate; enzyme: Glycerol-3-phosphate O-acyltransferase (GPT2, SCT1)
3. Palmityl-CoA + 1-palmitoylglycerol 3-phosphate => Coenzyme A + PA(14:1(11Z)/16:1(11Z)); enzyme: oleoyl-CoA: lysophosphatidate acyltransferase (LOA1, ALE1, TGL4, SLC1, TGL5)
4. Transport: PA(14:1(11Z)/16:1(11Z)) [Endoplasmic Reticulum] => PA(14:1(11Z)/16:1(11Z)) [Mitochondrial Outer Membrane]; transporter: ERMES COMPLEX (MMM1, MDM12, MDM10, MDM34)
5. Transport: PA(14:1(11Z)/16:1(11Z)) [Mitochondrial Outer Membrane] => PA(14:1(11Z)/16:1(11Z)) [Inner Membrane]; transporter: Ups1/Mdm35p heterodimer (UPS1, MDM35)
6. Cytidine triphosphate + Hydrogen Ion + PA(14:1(11Z)/16:1(11Z)) => CDP-DG(14:1(11Z)/16:1(11Z)) + Pyrophosphate; enzyme: Phosphatidate cytidylyltransferase (CDS1, TAM41); EC 2.7.7.41
7. CDP-DG(14:1(11Z)/16:1(11Z)) + Glycerol 3-phosphate => Cytidine monophosphate + Hydrogen Ion + PGP(14:1(11Z)/16:1(11Z)); enzyme: CDP-diacylglycerol--glycerol-3-phosphate 3-phosphatidyltransferase (PGS1); EC 2.7.8.5
8. Water + PGP(14:1(11Z)/16:1(11Z)) => PG(14:1(11Z)/16:1(11Z)) + Phosphate; enzyme: Phosphatidylglycerophosphatase GEP4, mitochondrial (GEP4); EC 3.1.3.27
9. PG(14:1(11Z)/16:1(11Z)) + CDP-DG(20:1(13Z)/22:0) => Cytidine monophosphate + CL(14:1(11Z)/16:1(11Z)/20:1(13Z)/22:0) + Hydrogen Ion; enzyme: Cardiolipin synthase (CMP-forming) (CRD1); EC 2.7.8.41
10. CL(14:1(11Z)/16:1(11Z)/20:1(13Z)/22:0) => CL(14:1(11Z)/16:1(11Z)/20:1(13Z)/22:0) (the change is not specified)
11. CL(14:1(11Z)/16:1(11Z)/20:1(13Z)/22:0) => 1-MLCL(0:0/16:0/16:0/16:0); enzyme: lipase Cldp1 (CENPK1137D_3078)
12. 1-MLCL(0:0/16:0/16:0/16:0) => 2-MLCL(16:0/16:0/16:0/0:0)
13. 2-MLCL(16:0/16:0/16:0/0:0) => 2-MLCL(16:0/16:0/16:0/0:0) (the change is not specified)
14. 2-MLCL(16:0/16:0/16:0/0:0) => CL(14:1(11Z)/16:1(11Z)/20:1(13Z)/22:0); enzyme: transacylase Taz1p (CENPK1137D_1833)

Proteins
Glycerol-3-phosphate O-acyltransferase 2 (GPT2, P36148); Glycerol-3-phosphate O-acyltransferase 1 (SCT1, P32784); acyl-CoA:lyso-phospholipid acyltransferase (ALE1, Q08548); Probable 1-acyl-sn-glycerol-3-phosphate acyltransferase (SLC1, P33333); Lipase 4 (TGL4, P36165); Lysophosphatidic acid:oleoyl-CoA acyltransferase 1 (LOA1, Q06508); Lipase 5 (TGL5, Q12043); CDP-diacylglycerol--glycerol-3-phosphate 3-phosphatidyltransferase (PGS1, P25578); Phosphatidate cytidylyltransferase, mitochondrial (TAM41, P53230); Phosphatidylglycerophosphatase GEP4, mitochondrial (GEP4, P38812); Protein UPS1, mitochondrial (UPS1, Q05776); Mitochondrial distribution and morphology protein 34 (MDM34, P53083); Phosphatidate cytidylyltransferase (CDS1, P38221); Mitochondrial distribution and morphology protein 35 (MDM35, O60200); Maintenance of mitochondrial morphology protein 1 (MMM1, P41800); Mitochondrial distribution and morphology protein 10 (MDM10, P18409); Mitochondrial distribution and morphology protein 12 (MDM12, Q92328); Cardiolipin synthase (CMP-forming) (CRD1, Q07560); lipase Cldp1 (CENPK1137D_3078, N1P9W4); transacylase Taz1p (CENPK1137D_1833, N1NWI7)

Metabolites
(2E)-Hexadecenoyl-CoA; 1-MLCL(0:0/16:0/16:0/16:0); 1-palmitoylglycerol 3-phosphate; 2-MLCL(16:0/16:0/16:0/0:0); CDP-DG(14:1(11Z)/16:1(11Z)); CDP-DG(20:1(13Z)/22:0); CL(14:1(11Z)/16:1(11Z)/20:1(13Z)/22:0); Coenzyme A; Cytidine monophosphate; Cytidine triphosphate; Glycerol 3-phosphate; Glycerone phosphate; Hydrogen Ion; NADP; NADPH; PA(14:1(11Z)/16:1(11Z)); PG(14:1(11Z)/16:1(11Z)); PGP(14:1(11Z)/16:1(11Z)); Palmityl-CoA; Phosphate; Pyrophosphate; Water